One subsystem of iMF217_v2 (mfondi/CDKL5_recombinant_production), a genome-scale metabolic model of an organism or community that the file does not name: 6 reactions and 4 genes.
The model file names no subsystems; reactions are grouped by the subsystem or pathway that their identifiers have in BiGG, VMH, KEGG or MetaCyc, so a group may be only a fragment of its pathway.

reaction | equation | compartment | EC | gene rule | PMID
1-Deoxy-D-xylulose-5-phosphate pyruvate-lyase (carboxylating) | Pyruvate + H+ + Glyceraldehyde3-phosphate -> CO2 + 1-deoxy-D-xylulose5-phosphate | cytosol | 2.2.1.7 | PSHA_RS11655 | -
glycine oxidase | Glycine -> 3 H+ + Iminoglycine | cytosol | 1.4.3.19 | PSHA_RS02330 | -
ATP:4-amino-5-hydroxymethyl-2-methylpyrimidine 5-phosphotransferase | ATP + Toxopyrimidine <-> ADP + 4-Amino-5-phosphomethyl-2-methylpyrimidine | cytosol | 2.7.1.49 | PSHA_RS02345 | -
ATP:4-amino-2-methyl-5-phosphomethylpyrimidine phosphotransferase | ATP + 4-Amino-5-phosphomethyl-2-methylpyrimidine <-> ADP + 4-Amino-2-methyl-5-diphosphomethylpyrimidine | cytosol | 2.7.4.7 | PSHA_RS02345 | -
2-Methyl-4-amino-5-hydroxymethylpyrimidine-diphosphate:4-methyl-5- | H+ + 4-Methyl-5--2-phosphoethyl-thiazole + 4-Amino-2-methyl-5-diphosphomethylpyrimidine <-> PPi + Thiamine phosphate | cytosol | 2.5.1.3 | PSHA_RS02345 | -
ATP:thiamin-phosphate phosphotransferase | ATP + Thiamine phosphate <-> ADP + TPP | cytosol | 2.7.4.16 | PSHA_RS11670 | -

Subsystem: Thiamine metabolism